KBase model GCF_000196015.1: Riboflavin metabolism
Organism: Cupriavidus metallidurans CH34
9 reactions and 7 genes.
The model file names no subsystems; reactions are grouped by the subsystem or pathway that their identifiers have in BiGG, VMH, KEGG or MetaCyc, so a group may be only a fragment of its pathway.

1. D-ribulose 5-phosphate formate-lyase (L-3,4-dihydroxybutan-2-one 4-phosphate-forming) (rxn05040_c0), EC 4.1.99.12
   D-Ribulose5-phosphate → Formate + H+ + 3-4-dihydroxy-2-butanone4-phosphate  (cytosol)
   Genes: RMET_RS24455 and RMET_RS13520 and RMET_RS00985

2. 5-amino-6-(D-ribitylamino)uracil butanedionetransferase (rxn03080_c0), EC 2.5.1.78
   4--1-D-Ribitylamino-5-aminouracil + 3-4-dihydroxy-2-butanone4-phosphate ⇌ 2 H2O + Phosphate + H+ + 6-7-Dimethyl-8--1-D-ribityllumazine  (cytosol)
   Genes: RMET_RS13525

3. 6,7-Dimethyl-8-(1-D-ribityl)lumazine:6,7-dimethyl-8-(1-D-ribityl)lumazine 2,3-butanediyltransferase (rxn00048_c0), EC 2.5.1.9
   H+ + 2 6-7-Dimethyl-8--1-D-ribityllumazine → Riboflavin + 4--1-D-Ribitylamino-5-aminouracil  (cytosol)
   Genes: RMET_RS13500

4. ATP:riboflavin 5'-phosphotransferase (rxn00392_c0), EC 2.7.1.26
   ATP + Riboflavin ⇌ ADP + FMN + H+  (cytosol)
   Genes: RMET_RS14455

5. ATP:FMN adenylyltransferase (rxn00122_c0), EC 2.7.7.2
   ATP + FMN → PPi + FAD  (cytosol)
   Genes: RMET_RS14455

6. GTP 7,8-8,9-dihydrolase (diphosphate-forming) (rxn00300_c0), EC 3.5.4.25
   3 H2O + GTP → PPi + Formate + 3 H+ + 2,5-Diamino-6-(5'-phosphoribosylamino)-4-pyrimidineone  (cytosol)
   Genes: RMET_RS00985 and RMET_RS13520

7. 2,5-Diamino-6-hydroxy-4-(5-phosphoribosylamino)-pyrimidine 2-aminohydrolase (rxn02475_c0), EC 3.5.4.26
   H2O + H+ + 2,5-Diamino-6-(5'-phosphoribosylamino)-4-pyrimidineone → NH3 + 5-Amino-6--5-phosphoribosylaminouracil  (cytosol)
   Genes: RMET_RS13495

8. 5-amino-6-(5-phosphoribitylamino)uracil:NADP+ 1'-oxidoreductase (rxn02474_c0), EC 1.1.1.193
   NADP + 5-Amino-6--5-phosphoribitylaminouracil ⇌ NADPH + H+ + 5-Amino-6--5-phosphoribosylaminouracil  (cytosol)
   Genes: RMET_RS13495

9. pyrimidine phosphatase (rxn05039_c0), EC 3.1.3.-, 3.1.3.104
   H2O + 5-Amino-6--5-phosphoribitylaminouracil → Phosphate + 4--1-D-Ribitylamino-5-aminouracil  (cytosol)

Genes: RMET_RS24455, RMET_RS13520, RMET_RS00985, RMET_RS14455, RMET_RS13525, RMET_RS13500, RMET_RS13495